blankName (saracardoso/Metabolic_Models): Ascorbate and aldarate metabolism
Organism: Homo sapiens
11 reactions and 8 genes.

1. MAR06393
   hydroxide + monodehydroascorbate → dehydroascorbic acid + H2O  (cytosol)
   Evidence: PMID 11160563 Closed in the default model.

2. MAR06396
   dehydroascorbic acid + H+ + NADPH → ascorbate + NADP+  (cytosol)
   Genes: GLRX2 or GLRX

3. MAR06394, EC 1.8.5.-
   ascorbate + lipoic acid → dehydroascorbic acid + dihydrolipoate  (cytosol)
   Evidence: PMID 11160563 Closed in the default model.

4. MAR08620
   dehydroascorbic acid + 2 GSH → ascorbate + GSSG  (cytosol) Closed in the default model.

5. MAR08619
   ascorbate + 2 H+ + 2 O2- → dehydroascorbic acid + 2 H2O2  (cytosol) Closed in the default model.

6. MAR08621
   dehydroascorbic acid + H2O → 2,3-diketo-L-gulonate  (cytosol) Closed in the default model.

7. MAR08624
   2,3-diketo-L-gulonate + H2O2 → 2 H+ + oxalate + threonate  (cytosol) Closed in the default model.

8. MAR08345
   D-glucurono-6,3-lactone + H2O → glucuronate + H+  (endoplasmic reticulum) Closed in the default model.

9. MAR08346
   H2O + L-gulono-1,4-lactone → H+ + L-gulonate  (endoplasmic reticulum)
   Genes: RGN Closed in the default model.

10. MAR08348
   D-glucurono-6,3-lactone + H+ + NADPH → L-gulono-1,4-lactone + NADP+  (cytosol) Closed in the default model.

11. MAR08349, EC 1.2.1.3
   D-glucurono-6,3-lactone + 2 H2O + NAD+ → D-glucarate + 3 H+ + NADH  (cytosol)
   Genes: ALDH3A2 or ALDH2 or ALDH1B1 or ALDH9A1 or ALDH7A1 Closed in the default model.